One subsystem of KBase model GCF_001421015.2, a genome-scale metabolic model of Paenibacillus bovis: 8 reactions and 6 genes.
The model file names no subsystems; reactions are grouped by the subsystem or pathway that their identifiers have in BiGG, VMH, KEGG or MetaCyc, so a group may be only a fragment of its pathway.

1. acetyl-CoA:3-methyl-2-oxobutanoate C-acetyltransferase (thioester-hydrolysing, carboxymethyl-forming), EC 2.3.3.13, 4.1.3.12
   H2O + Acetyl-CoA + 3-Methyl-2-oxobutanoate → CoA + H+ + 2-Isopropylmalate  (cytosol)
   Genes: AR543_RS09240

2. 2-Isopropylmalate hydro-lyase, EC 4.2.1.33
   2-Isopropylmalate ⇌ H2O + 2-Isopropylmaleate  (cytosol)
   Genes: AR543_RS16310 or AR543_RS16315 or (AR543_RS16315 and AR543_RS16310)

3. 3-Isopropylmalate hydro-lyase, EC 4.2.1.33
   3-Isopropylmalate ⇌ H2O + 2-Isopropylmaleate  (cytosol)
   Genes: AR543_RS16310 or AR543_RS16315 or (AR543_RS16315 and AR543_RS16310)

4. (S)-2-Aceto-2-hydroxybutanoate:NADP+ oxidoreductase (isomerizing), EC 1.1.1.86, 5.4.99.3
   2-Aceto-2-hydroxybutanoate ⇌ (R)-3-Hydroxy-3-methyl-2-oxopentanoate  (cytosol)
   Genes: AR543_RS09235

5. (R)-2,3-Dihydroxy-3-methylpentanoate:NADP+ oxidoreductase (isomerizing), EC 1.1.1.86
   NADP + 2,3-Dihydroxy-3-methylvalerate ⇌ NADPH + H+ + (R)-3-Hydroxy-3-methyl-2-oxopentanoate  (cytosol)
   Genes: AR543_RS09235

6. 3-Isopropylmalate:NAD+ oxidoreductase, EC 1.1.1.85
   NAD + 3-Isopropylmalate ⇌ NADH + H+ + 2-isopropyl-3-oxosuccinate  (cytosol)
   Genes: AR543_RS09255

7. (R)-2,3-Dihydroxy-3-methylpentanoate hydro-lyase, EC 4.2.1.9
   2,3-Dihydroxy-3-methylvalerate → H2O + 3MOP  (cytosol)
   Genes: AR543_RS19710

8. (R)-2,3-Dihydroxy-3-methylbutanoate:NADP+ oxidoreductase (isomerizing), EC 1.1.1.86
   NADP + 2,3-Dihydroxy-isovalerate ⇌ NADPH + H+ + 2-Oxo-3-hydroxyisovalerate  (cytosol)
   Genes: AR543_RS09235

Genes: AR543_RS09240, AR543_RS09235, AR543_RS16310, AR543_RS16315, AR543_RS09255, AR543_RS19710

Subsystem: Valine, leucine and isoleucine biosynthesis